Pathway: Bacterial secretion system - Aeromonas hydrophila ML09-119
KEGG pathway ahy03070
Organism: Aeromonas hydrophila ML09-119 (Prokaryotes > Bacteria > other Gammaproteobacteria > Aeromonas)
Genes are placed on KEGG's reference pathway by orthology. The organism may not use every step.
Class: Environmental Information Processing > Membrane transport

Gram-negative bacteria secrete a wide range of proteins whose functions include biogenesis of organelles, such as pilli and flagella, nutrient acquisition, virulence, and efflux of drugs and other toxins. Six distinct secretion systems have been shown to mediate protein export through the inner and outer membranes of Gram-negative bacteria. These pathways are highly conserved throughout the Gram-negative bacterial species. In Gram-positive bacteria, secreted proteins are commonly translocated across the single membrane by the Sec pathway or the two-arginine (Tat) pathway.

## Genes
AHML_20005: HAS ABC exporter outer membrane component [K12340]
AHML_02910: general secretion pathway protein D [K02453]
AHML_02905: general secretion pathway protein C [K02452]
AHML_02920: general secretion pathway protein F [K02455]
AHML_02925: general secretion pathway protein G [K02456]
AHML_02935: general secretion pathway protein H [K02457]
AHML_02940: general secretion pathway protein I [K02458]
AHML_02945: general secretion pathway protein J [K02459]
AHML_02950: general secretion pathway protein K [K02460]
AHML_02955: general secretion pathway protein L [K02461]
AHML_02960: general secretion pathway protein M [K02462]
AHML_02915: general secretory pathway protein E [K02454; EC 7.4.2.8]
secD (AHML_13770): preprotein translocase subunit SecD [K03072]
AHML_09590: protein-export membrane protein SecD [K03072]
AHML_13765: protein-export membrane protein SecF [K03074]
AHML_09595: protein-export membrane protein SecF [K03074]
AHML_21290: Preprotein translocase subunit SecE [K03073]
AHML_17675: preprotein translocase subunit SecG [K03075]
secY (AHML_01625): preprotein translocase subunit SecY [K03076]
AHML_09585: preprotein translocase subunit YajC [K03210]
AHML_22285: membrane protein OxaA [K03217]
AHML_20545: Preprotein translocase subunit SecA [K03070; EC 7.4.2.8]
AHML_01830: signal recognition particle-docking protein FtsY [K03110]
AHML_01455: preprotein translocase subunit SecB [K03071]
AHML_03415: signal recognition particle protein [K03106; EC 3.6.5.4]
tatA (AHML_00460): twin arginine translocase protein A [K03116]
AHML_01775: hypothetical protein [K03116]
AHML_00465: twin arginine-targeting protein translocase TatB [K03117]
AHML_00470: twin arginine-targeting protein translocase TatC [K03118]
AHML_10030: Rhs element Vgr family protein [K11904]
AHML_05975: Rhs element Vgr protein [K11904]
AHML_10025: HcpA-like protein [K11903]
AHML_05970: HcpA-like protein [K11903]
